One subsystem of FNED7-bin-9 (celawson87/reverseEcology), a genome-scale metabolic model of an organism or community that the file does not name: 15 reactions and 20 genes.
The model file names no subsystems; reactions are grouped by the subsystem or pathway that their identifiers have in BiGG, VMH, KEGG or MetaCyc, so a group may be only a fragment of its pathway.

1. ITP oxaloacetate carboxy lyase adding ITP phosphoenolpyruvate forming, EC 4.1.1.32
   Oxaloacetate + ITP <-> CO2 + Phosphoenolpyruvate + IDP  (cytosol)
   Genes: FNED7-bin-9_CDS_1529

2. ATP pyruvate 2 O phosphotransferase, EC 2.7.1.40
   ATP + Pyruvate <-> ADP + Phosphoenolpyruvate + H+  (cytosol)
   Genes: FNED7-bin-9_CDS_2170

3. 2 phospho D glycerate hydro lyase phosphoenolpyruvate forming, EC 4.2.1.11
   2-Phospho-D-glycerate <-> H2O + Phosphoenolpyruvate  (cytosol)
   Genes: (FNED7-bin-9_CDS_2470 or FNED7-bin-9_CDS_2645) or FNED7-bin-9_CDS_1725

4. D-Glyceraldehyde-3-phosphate:NAD+ oxidoreductase(phosphorylating), EC 1.2.1.12, 1.2.1.59
   NAD + Phosphate + Glyceraldehyde3-phosphate <-> NADH + H+ + 1,3-Bisphospho-D-glycerate  (cytosol)
   Genes: FNED7-bin-9_CDS_2188

5. ATP:3-phospho-D-glycerate 1-phosphotransferase, EC 2.7.2.3
   ATP + 3-Phosphoglycerate <-> ADP + 1,3-Bisphospho-D-glycerate  (cytosol)
   Genes: FNED7-bin-9_CDS_2189

6. 3 phospho D glycerate 1 2 phosphomutase, EC 5.4.2.1, 5.4.2.4
   H+ + 1,3-Bisphospho-D-glycerate <-> DPG  (cytosol)
   Genes: FNED7-bin-9_CDS_2547

7. GTP oxaloacetate carboxy lyase adding GTPphosphoenolpyruvate forming, EC 4.1.1.32
   Oxaloacetate + GTP -> CO2 + GDP + Phosphoenolpyruvate  (cytosol)
   Genes: FNED7-bin-9_CDS_1529

8. (S)-Lactate:NAD+ oxidoreductase, EC 1.1.1.27
   NAD + L-Lactate <-> NADH + Pyruvate + H+  (cytosol)
   Genes: (FNED7-bin-9_CDS_1747 or FNED7-bin-9_CDS_1833) or (FNED7-bin-9_CDS_1747 or FNED7-bin-9_CDS_1833)

9. pyruvate thiamin diphosphate acetaldehydetransferase decarboxylating, EC 1.2.4.1, 2.2.1.6, 4.1.1.1
   Pyruvate + TPP + H+ -> CO2 + 2-Hydroxyethyl-ThPP  (cytosol)
   Genes: (FNED7-bin-9_CDS_1998 and FNED7-bin-9_CDS_1999) or FNED7-bin-9_CDS_1923

10. 2-(alpha-Hydroxyethyl)thiamine diphosphate:lipoamide, EC 1.2.4.1
   Lipoamide + 2-Hydroxyethyl-ThPP <-> TPP + S-Acetyldihydrolipoamide  (cytosol)
   Genes: FNED7-bin-9_CDS_1923

11. D glyceraldehyde 3 phosphate aldose ketose isomerase, EC 5.3.1.1
   Glyceraldehyde3-phosphate <-> Glycerone-phosphate  (cytosol)
   Genes: FNED7-bin-9_CDS_2190

12. Ethanol:NAD+ oxidoreductase, EC 1.1.1.1, 1.1.1.71
   NAD + Ethanol <-> NADH + H+ + Acetaldehyde  (cytosol)
   Genes: (FNED7-bin-9_CDS_2421 or FNED7-bin-9_CDS_1652 or FNED7-bin-9_CDS_1542) or (FNED7-bin-9_CDS_1542 or FNED7-bin-9_CDS_1652 or FNED7-bin-9_CDS_2421)

13. Acetaldehyde:NAD+ oxidoreductase, EC 1.2.1.3, 1.2.1.5
   H2O + NAD + Acetaldehyde -> NADH + Acetate + 2 H+  (cytosol)
   Genes: FNED7-bin-9_CDS_1820 or FNED7-bin-9_CDS_1929

14. alpha-D-Glucose 6-phosphate ketol-isomerase, EC 5.1.3.15, 5.3.1.9
   D-glucose-6-phosphate <-> beta-D-Glucose 6-phosphate  (cytosol)
   Genes: FNED7-bin-9_CDS_2193

15. beta-D-Glucose 6-phosphate ketol-isomerase, EC 5.3.1.9
   beta-D-Glucose 6-phosphate <-> D-fructose-6-phosphate  (cytosol)
   Genes: FNED7-bin-9_CDS_2193

Genes: FNED7-bin-9_CDS_1923, FNED7-bin-9_CDS_1529, FNED7-bin-9_CDS_2170, FNED7-bin-9_CDS_2188, FNED7-bin-9_CDS_1820, FNED7-bin-9_CDS_1929, FNED7-bin-9_CDS_2193, FNED7-bin-9_CDS_1747, FNED7-bin-9_CDS_1833, FNED7-bin-9_CDS_2190, FNED7-bin-9_CDS_2189, FNED7-bin-9_CDS_2421, FNED7-bin-9_CDS_1652, FNED7-bin-9_CDS_1542, FNED7-bin-9_CDS_1998, FNED7-bin-9_CDS_1999, FNED7-bin-9_CDS_2470, FNED7-bin-9_CDS_2645, FNED7-bin-9_CDS_1725, FNED7-bin-9_CDS_2547

Subsystem: Glycolysis / Gluconeogenesis